A KEGG organism pathway
Organism: Enterobacter hormaechei subsp. steigerwaltii (Prokaryotes > Bacteria > Enterobacteria > Enterobacter)
Genes are placed on KEGG's reference pathway by orthology. The organism may not use every step.

Genes:
LI62_22515: DNA-directed RNA polymerase subunit alpha [K03040; EC 2.7.7.6]
rpoB (LI62_01680): DNA-directed RNA polymerase subunit beta [K03043; EC 2.7.7.6]
LI62_01685: DNA-directed RNA polymerase subunit beta' [K03046; EC 2.7.7.6]
rpoZ (LI62_00970): DNA-directed RNA polymerase subunit omega [K03060; EC 2.7.7.6]

This pathway is RNA polymerase - Enterobacter hormaechei subsp. steigerwaltii.
KEGG pathway ecly03020
Class: Genetic Information Processing > Transcription
